Organism: Bos taurus
Category: Metabolite Pathway / Metabolic
Propagated by homology from SMP0023022

## Summary
A triglyceride (TG, triacylglycerol, TAG, or triacylglyceride) is an ester derived from glycerol and three fatty acids. Triglycerides are the main constituents of body fat in humans and other animals, as well as vegetable fat. They are also present in the blood to enable the bidirectional transference of adipose fat and blood glucose from the liver, and are a major component of human skin oils. (Wikipedia) De novo biosynthesis of triglycerides is also known as the phosphatidic acid pathway, and it is mainly associated with the liver and adipose tissue. All membrane-localized enzymes are coloured dark green in the image. First, dihydroxyacetone phosphate (or glycerone phosphate) from glycolysis is used by the cytosolic enzyme glycerol-3-phosphate dehydrogenase [NAD(+)] to synthesize sn-glycerol 3-phosphate. Second, the mitochondrial outer membrane enzyme glycerol-3-phosphate acyltransferase esterifies an acyl-group to the sn-1 position of sn-glycerol 3-phosphate to form 1-acyl-sn-glycerol 3-phosphate (lysophosphatidic acid or LPA). The next three steps are localized to the endoplasmic reticulum membrane. The enzyme 1-acyl-sn-glycerol-3-phosphate acyltransferase converts LPA into phosphatidic acid (1,2-diacyl-sn-glycerol 3-phosphate) by esterifying an acyl-group to the sn-2 position of the glycerol backbone. Next, magnesium-dependent phosphatidate phosphatase catalyzes the conversion of phosphatidic acid into diacylglycerol. Last, the enzyme diacylglycerol O-acyltransferase synthesizes triacylglycerol from diacylglycerol and a fatty acyl-CoA.

## Proteins
Glycerol-3-phosphate dehydrogenase [NAD(+)], cytoplasmic (GPD1, Q5EA88)

## Metabolites
Clupanodonoyl-CoA; Coenzyme A; DG(20:3(5Z,8Z,11Z)/15:0/0:0); Dihydroxyacetone phosphate; Glycerol 3-phosphate; Hydrogen Ion; LysoPA(20:3(5Z,8Z,11Z)/0:0); Meadoyl-CoA; NAD; NADH; PA(20:3(5Z,8Z,11Z)/15:0); Pentadecanoyl-CoA; Phosphate; TG(20:3(5Z,8Z,11Z)/15:0/22:5(7Z,10Z,13Z,16Z,19Z)); Water

## Reactions among these elements
1. Dihydroxyacetone phosphate + NADH => Glycerol 3-phosphate + NAD; catalysed by Glycerol-3-phosphate dehydrogenase [NAD(+)], cytoplasmic (GPD1)
2. Meadoyl-CoA + Glycerol 3-phosphate => Coenzyme A + LysoPA(20:3(5Z,8Z,11Z)/0:0); catalysed by Glycerol-3-phosphate acyltransferase (GNPAT)
3. LysoPA(20:3(5Z,8Z,11Z)/0:0) + Pentadecanoyl-CoA => Coenzyme A + PA(20:3(5Z,8Z,11Z)/15:0); catalysed by 1-Acyl-sn-glycerol-3-phosphate acyltransferase
4. PA(20:3(5Z,8Z,11Z)/15:0) + Water => DG(20:3(5Z,8Z,11Z)/15:0/0:0) + Phosphate; catalysed by Phosphatidate phosphatase
5. DG(20:3(5Z,8Z,11Z)/15:0/0:0) + Clupanodonoyl-CoA => TG(20:3(5Z,8Z,11Z)/15:0/22:5(7Z,10Z,13Z,16Z,19Z)) + Coenzyme A; catalysed by Diacylglycerol O-acyltransferase

## References
PMID 16305752, PMID 16276094, PMID 11860120, PMID 19393038, PMID 11827942, PMID 12077321

Pathway: De Novo Triacylglycerol Biosynthesis TG(20:3(5Z,8Z,11Z)/15:0/22:5(7Z,10Z,13Z,16Z,19Z)) (SMP0155627)